One subsystem of KBase model GCF_001685435.2, a genome-scale metabolic model of Salimicrobium jeotgali: 10 reactions and 14 genes.
The model file names no subsystems; reactions are grouped by the subsystem or pathway that their identifiers have in BiGG, VMH, KEGG or MetaCyc, so a group may be only a fragment of its pathway.

1. (R)-Glycerate:NAD+ oxidoreductase, EC 1.1.1.60
   NAD + Glycerate ⇌ NADH + H+ + Tartronate semialdehyde  (cytosol)
   Genes: AAV35_RS01000

2. (R)-Glycerate:NADP+ oxidoreductase, EC 1.1.1.60
   NADP + Glycerate ⇌ NADPH + H+ + Tartronate semialdehyde  (cytosol)
   Genes: AAV35_RS01000

3. isocitrate glyoxylate-lyase (succinate-forming), EC 4.1.3.1
   Isocitrate ⇌ Succinate + Glyoxalate  (cytosol)
   Genes: AAV35_RS08040

4. aldehyde dehydrogenase (glyoxylate, NAD)
   H2O + NAD + Glyoxalate ⇌ NADH + 2 H+ + Oxalate  (cytosol)
   Genes: AAV35_RS05935 and AAV35_RS00735 and AAV35_RS09850 and AAV35_RS10880 and AAV35_RS12030 and AAV35_RS01615 and AAV35_RS07935

5. glycolaldehyde:NAD+ oxidoreductase, EC 1.2.1.21
   H2O + NAD + Glycolaldehyde → NADH + 2 H+ + Glycolate  (cytosol)
   Genes: AAV35_RS10520

6. Glycolate:oxygen 2-oxidoreductase, EC 1.1.3.15
   O2 + Glycolate → H2O2 + Glyoxalate  (cytosol)

7. hydrogen-peroxide:hydrogen-peroxide oxidoreductase, EC 1.11.1.21, 1.11.1.6
   2 H2O2 → 2 H2O + O2  (cytosol)
   Genes: AAV35_RS12160 and AAV35_RS09115

8. 10-Formyltetrahydrofolate amidohydrolase, EC 3.5.1.10
   H2O + 10-Formyltetrahydrofolate → Formate + H+ + Tetrahydrofolate  (cytosol)
   Genes: AAV35_RS10840

9. Formate:NAD+ oxidoreductase, EC 1.17.1.9, 1.2.1.2
   NAD + Formate → NADH + CO2  (cytosol)

10. L-Glutamate:ferredoxin oxidoreductase (transaminating), EC 1.4.7.1
   2 L-Glutamate + 2 Oxidizedferredoxin ⇌ 2-Oxoglutarate + L-Glutamine + 2 H+ + 2 Reducedferredoxin  (cytosol)
   Genes: AAV35_RS05015

Genes: AAV35_RS01000, AAV35_RS08040, AAV35_RS10520, AAV35_RS05935, AAV35_RS00735, AAV35_RS09850, AAV35_RS10880, AAV35_RS12030, AAV35_RS01615, AAV35_RS07935, AAV35_RS12160, AAV35_RS09115, AAV35_RS10840, AAV35_RS05015

Subsystem: Glyoxylate and dicarboxylate metabolism